Pathway: Biosynthesis of secondary metabolites - Pseudarthrobacter defluvii (part 2 of 3)
KEGG pathway pdel01110
Organism: Pseudarthrobacter defluvii (Prokaryotes > Bacteria > Actinomycetota > Pseudarthrobacter)
Derived from the reference map by orthology, which does not show that the pathway is active here.
Only part of this genome's gene assignments is listed here.

Tryptophan biosynthesis, chorismate => tryptophan (module M00023, partly present)
5. Indoleglycerol phosphate <=> L-Tryptophan. L-Serine + Indoleglycerol phosphate <=> L-Tryptophan + D-Glyceraldehyde 3-phosphate + H2O (R02722, EC 4.2.1.20). Catalysed by tryptophan synthase alpha chain: JCQ34_08190; tryptophan synthase beta chain: trpB (JCQ34_08185).

Glyoxylate cycle (module M00012, partly present)
1. Acetyl-CoA + Oxaloacetate <=> Citrate. Citrate + CoA <=> Acetyl-CoA + H2O + Oxaloacetate (R00351, EC 2.3.3.1, 2.3.3.5). Catalysed by citrate synthase: JCQ34_12810; 2-methylcitrate synthase: JCQ34_07335.
2. Citrate <=> cis-Aconitate. Citrate <=> cis-Aconitate + H2O (R01325, EC 4.2.1.3). Catalysed by aconitate hydratase A / 2-methylisocitrate dehydratase: JCQ34_07925.
3. cis-Aconitate <=> Isocitrate. Isocitrate <=> cis-Aconitate + H2O (R01900, EC 4.2.1.3). Catalysed by aconitate hydratase A / 2-methylisocitrate dehydratase: JCQ34_07925.
4. Isocitrate <=> Glyoxylate. Isocitrate <=> Succinate + Glyoxylate (R00479, EC 4.1.3.1). Catalysed by isocitrate/methylisocitrate lyase: aceA (JCQ34_02755).
5. Acetyl-CoA + Glyoxylate <=> (S)-Malate. (S)-Malate + CoA <=> Acetyl-CoA + H2O + Glyoxylate (R00472, EC 2.3.3.9). Catalysed by malate synthase: JCQ34_02750, aceB (JCQ34_16250).
6. (S)-Malate <=> Oxaloacetate. Reaction R00342.

Trehalose biosynthesis, D-glucose-1P => trehalose (module M00565, partly present)
1. D-Glucose 1-phosphate <=> ADP-glucose. ATP + D-Glucose 1-phosphate <=> Diphosphate + ADP-glucose (R00948, EC 2.7.7.27). Catalysed by glucose-1-phosphate adenylyltransferase: glgC (JCQ34_09410).
2. ADP-glucose <=> Amylose. Reaction R02421.
3. Amylose <=> Starch (R02110, EC 2.4.1.18). Catalysed by 1,4-alpha-glucan branching enzyme: JCQ34_03530.
4. Starch <=> Maltodextrin. Starch + n H2O <=> (n+1) Maltodextrin (R11261, EC 3.2.1.68). Catalysed by isoamylase: glgX (JCQ34_13225).
5. Maltodextrin <=> 1-alpha-D-[(1->4)-alpha-D-Glucosyl](n-1)-alpha-D-glucopyranoside (R01824, EC 5.4.99.15). Catalysed by (1->4)-alpha-D-glucan 1-alpha-D-glucosylmutase: treY (JCQ34_13220).
6. 1-alpha-D-[(1->4)-alpha-D-Glucosyl](n-1)-alpha-D-glucopyranoside <=> alpha,alpha-Trehalose. 1-alpha-D-[(1->4)-alpha-D-Glucosyl](n-1)-alpha-D-glucopyranoside + H2O <=> alpha,alpha-Trehalose + Maltodextrin (R11256, EC 3.2.1.141). Catalysed by maltooligosyltrehalose trehalohydrolase: treZ (JCQ34_13215).

Ornithine-ammonia cycle (module M00978, partly present)
1. Ammonia <=> L-Glutamine. ATP + L-Glutamate + Ammonia <=> ADP + Orthophosphate + L-Glutamine (R00253, EC 6.3.1.2). Catalysed by glutamine synthetase: glnA (JCQ34_07680), glnA (JCQ34_07695).
2. L-Glutamine <=> Carbamoyl phosphate. 2 ATP + L-Glutamine + HCO3- + H2O <=> 2 ADP + Orthophosphate + L-Glutamate + Carbamoyl phosphate (R00575, EC 6.3.5.5). Catalysed by carbamoyl-phosphate synthase large subunit: carB (JCQ34_10015); carbamoyl-phosphate synthase small subunit: carA (JCQ34_10020).
3. Carbamoyl phosphate <=> L-Citrulline. Carbamoyl phosphate + L-Ornithine <=> Orthophosphate + L-Citrulline (R01398, EC 2.1.3.3). Catalysed by ornithine carbamoyltransferase: argF (JCQ34_07215).
4. L-Citrulline <=> N-(L-Arginino)succinate. ATP + L-Citrulline + L-Aspartate <=> AMP + Diphosphate + N-(L-Arginino)succinate (R01954, EC 6.3.4.5). Catalysed by argininosuccinate synthase: JCQ34_07225.
5. N-(L-Arginino)succinate <=> L-Arginine. N-(L-Arginino)succinate <=> Fumarate + L-Arginine (R01086, EC 4.3.2.1). Catalysed by argininosuccinate lyase: argH (JCQ34_07230).
6. L-Arginine <=> CO2 + Ammonia. Reaction R13308.

Pantothenate biosynthesis, valine/L-aspartate => pantothenate (module M00119, partly present)
1. L-Valine <=> 3-Methyl-2-oxobutanoic acid. Reaction R01214 (JCQ34_11420), as in step 5 of module M00019.
2. 3-Methyl-2-oxobutanoic acid <=> 2-Dehydropantoate. 5,10-Methylenetetrahydrofolate + 3-Methyl-2-oxobutanoic acid + H2O <=> Tetrahydrofolate + 2-Dehydropantoate (R01226, EC 2.1.2.11). Catalysed by 3-methyl-2-oxobutanoate hydroxymethyltransferase: panB (JCQ34_07675).
3. 2-Dehydropantoate <=> (R)-Pantoate. Reaction R02472.
4. New starting compound: L-Aspartate <=> beta-Alanine. L-Aspartate <=> beta-Alanine + CO2 (R00489, EC 4.1.1.11, 4.1.1.15). Catalysed by aspartate 1-decarboxylase: JCQ34_17970; glutamate decarboxylase: JCQ34_14670.
5. (R)-Pantoate + beta-Alanine <=> Pantothenate. ATP + (R)-Pantoate + beta-Alanine <=> AMP + Diphosphate + Pantothenate (R02473, EC 6.3.2.1). Catalysed by pantoate--beta-alanine ligase: JCQ34_01080.

Phenylalanine biosynthesis, chorismate => phenylpyruvate => phenylalanine (module M00024, partly present)
1. Chorismate <=> Prephenate (R01715, EC 5.4.99.5). Catalysed by chorismate mutase: JCQ34_12390.
2. Prephenate <=> Phenylpyruvate. Prephenate <=> Phenylpyruvate + H2O + CO2 (R01373, EC 4.2.1.51). Catalysed by prephenate dehydratase: pheA (JCQ34_00950), JCQ34_17655.
3. Phenylpyruvate <=> L-Phenylalanine. L-Phenylalanine + 2-Oxoglutarate <=> Phenylpyruvate + L-Glutamate (R00694, EC 2.6.1.1, 2.6.1.9). Catalysed by aspartate aminotransferase: JCQ34_06845, JCQ34_13665; histidinol-phosphate aminotransferase: hisC, JCQ34_07090, JCQ34_18795.

Further reactions
OPC8-CoA <=> trans-2-Enoyl-OPC8-CoA. OPC8-CoA + FAD <=> trans-2-Enoyl-OPC8-CoA + FADH2 (R07888, EC 1.3.3.6). Catalysed by acyl-CoA oxidase: JCQ34_09420.
3-Oxo-OPC8-CoA <=> OPC6-CoA. OPC6-CoA + Acetyl-CoA <=> CoA + 3-Oxo-OPC8-CoA (R07891, EC 2.3.1.16). Catalysed by acetyl-CoA acyltransferase: JCQ34_07975.
OPC6-CoA <=> trans-2-Enoyl-OPC6-CoA. OPC6-CoA + FAD <=> trans-2-Enoyl-OPC6-CoA + FADH2 (R07892, EC 1.3.3.6). Catalysed by acyl-CoA oxidase: JCQ34_09420.
3-Oxo-OPC6-CoA <=> OPC4-CoA. OPC4-CoA + Acetyl-CoA <=> CoA + 3-Oxo-OPC6-CoA (R07895, EC 2.3.1.16). Catalysed by acetyl-CoA acyltransferase: JCQ34_07975.
OPC4-CoA <=> trans-2-Enoyl-OPC4-CoA. OPC4-CoA + FAD <=> trans-2-Enoyl-OPC4-CoA + FADH2 (R07896, EC 1.3.3.6). Catalysed by acyl-CoA oxidase: JCQ34_09420.
3-Oxo-OPC4-CoA <=> (+)-7-Isojasmonic acid CoA. (+)-7-Isojasmonic acid CoA + Acetyl-CoA <=> CoA + 3-Oxo-OPC4-CoA (R07899, EC 2.3.1.16). Catalysed by acetyl-CoA acyltransferase: JCQ34_07975.
Acetyl-CoA <=> Acetoacetyl-CoA. 2 Acetyl-CoA <=> CoA + Acetoacetyl-CoA (R00238, EC 2.3.1.16, 2.3.1.9). Catalysed by acetyl-CoA C-acetyltransferase: JCQ34_01675, JCQ34_02405, JCQ34_09250, JCQ34_09430, JCQ34_13615; acetyl-CoA acyltransferase: JCQ34_07975.
2-Phosphoglycolate <=> Glycolate. 2-Phosphoglycolate + H2O <=> Glycolate + Orthophosphate (R01334, EC 3.1.3.18). Catalysed by phosphoglycolate phosphatase: JCQ34_09095.
Glycolate + Oxygen <=> Glyoxylate + Hydrogen peroxide (R00475, EC 1.1.3.15). Catalysed by glycolate dehydrogenase FAD-linked subunit: JCQ34_03565.
Hydrogen peroxide <=> Oxygen. 2 Hydrogen peroxide <=> Oxygen + 2 H2O (R00009, EC 1.11.1.6). Catalysed by catalase: JCQ34_00990, JCQ34_14055.
Glyoxylate + L-Glutamate <=> 2-Oxoglutarate + Glycine. Glycine + 2-Oxoglutarate <=> Glyoxylate + L-Glutamate (R00372, EC 2.6.1.-). Catalysed by 2-aminoadipate transaminase: JCQ34_18760.
Glycine <=> L-Serine. 5,10-Methylenetetrahydrofolate + Glycine + H2O <=> Tetrahydrofolate + L-Serine (R00945, EC 2.1.2.1). Catalysed by glycine hydroxymethyltransferase: JCQ34_01860, JCQ34_05520, JCQ34_17635.
Glycine <=> Ammonia. Glycine + Tetrahydrofolate + NAD+ <=> 5,10-Methylenetetrahydrofolate + Ammonia + CO2 + NADH + H+ (R01221, EC 1.4.1.27). Catalysed by glycine cleavage system P protein (glycine dehydrogenase): gcvP (JCQ34_01875), gcvP (JCQ34_03685); dihydrolipoyl dehydrogenase: lpdA (JCQ34_07760); glycine cleavage system T protein (aminomethyltransferase): gcvT (JCQ34_01870), gcvT (JCQ34_03690); glycine cleavage system H protein: gcvH (JCQ34_01865), gcvH (JCQ34_07430).
2-Methoxy-6-all-trans-polyprenyl-1,4-benzoquinol <=> 5-Methoxy-2-methyl-3-(all-trans-polyprenyl)benzene-1,4-diol. S-Adenosyl-L-methionine + 2-Methoxy-6-all-trans-polyprenyl-1,4-benzoquinol <=> S-Adenosyl-L-homocysteine + 5-Methoxy-2-methyl-3-(all-trans-polyprenyl)benzene-1,4-diol (R09737, EC 2.1.1.201). Catalysed by demethylmenaquinone methyltransferase / 2-methoxy-6-polyprenyl-1,4-benzoquinol methylase: JCQ34_14280.
D-Fructose 6-phosphate <=> D-Mannose 6-phosphate. D-Mannose 6-phosphate <=> D-Fructose 6-phosphate (R00772, EC 5.3.1.8). Catalysed by mannose-6-phosphate isomerase: manA (JCQ34_05865).
D-Mannose 6-phosphate <=> D-Mannose 1-phosphate (R01818, EC 5.4.2.8). Catalysed by phosphomannomutase: JCQ34_03270, JCQ34_06120.
D-Mannose 1-phosphate <=> GDP-mannose. GTP + D-Mannose 1-phosphate <=> Diphosphate + GDP-mannose (R00885, EC 2.7.7.13). Catalysed by mannose-1-phosphate guanylyltransferase: JCQ34_05605.
L-Galactose <=> L-Galactono-1,4-lactone. L-Galactose + NAD+ <=> L-Galactono-1,4-lactone + NADH + H+ (R07675, EC 1.1.1.122). Catalysed by D-threo-aldose 1-dehydrogenase: JCQ34_04325.
Indoleglycerol phosphate <=> Indole. Indoleglycerol phosphate <=> Indole + D-Glyceraldehyde 3-phosphate (R02340, EC 4.2.1.20). Catalysed by tryptophan synthase alpha chain: JCQ34_08190; tryptophan synthase beta chain: trpB.
L-Methionine <=> S-Adenosyl-L-methionine. Orthophosphate + Diphosphate + S-Adenosyl-L-methionine <=> ATP + L-Methionine + H2O (R00177, EC 2.5.1.6). Catalysed by S-adenosylmethionine synthetase: JCQ34_09985.
L-Arogenate <=> L-Phenylalanine. L-Arogenate <=> L-Phenylalanine + H2O + CO2 (R00691, EC 4.2.1.51). Catalysed by prephenate dehydratase: pheA, JCQ34_17655.
3-Dehydroshikimate <=> 3,4-Dihydroxybenzoate. 3-Dehydroshikimate <=> 3,4-Dihydroxybenzoate + H2O (R01627, EC 4.2.1.118). Catalysed by 3-dehydroshikimate dehydratase: JCQ34_19025.
trans,trans-Farnesyl diphosphate <=> di-trans,poly-cis-Undecaprenyl diphosphate. trans,trans-Farnesyl diphosphate + 8 Isopentenyl diphosphate <=> di-trans,poly-cis-Undecaprenyl diphosphate + 8 Diphosphate (R06447, EC 2.5.1.31). Catalysed by undecaprenyl diphosphate synthase: JCQ34_09810.
Acyl-carrier protein + Malonyl-CoA <=> Malonyl-[acyl-carrier protein]. Malonyl-CoA + Acyl-carrier protein <=> CoA + Malonyl-[acyl-carrier protein] (R01626, EC 2.3.1.39). Catalysed by [acyl-carrier-protein] S-malonyltransferase: JCQ34_11105.
Acetyl-CoA <=> Malonyl-CoA. ATP + Acetyl-CoA + HCO3- <=> ADP + Orthophosphate + Malonyl-CoA (R00742, EC 6.4.1.2). Catalysed by acetyl-CoA/propionyl-CoA/long-chain acyl-CoA carboxylase, biotin carboxylase, biotin carboxyl carrier protein: JCQ34_04590, JCQ34_06175.
Acetaldehyde <=> Acetate. Acetaldehyde + NAD+ + H2O <=> Acetate + NADH + H+ (R00710, EC 1.2.1.3). Catalysed by aldehyde dehydrogenase (NAD+): JCQ34_00495.
Acetate <=> Acetyl-CoA. ATP + Acetate + CoA <=> AMP + Diphosphate + Acetyl-CoA (R00235, EC 6.2.1.1). Catalysed by acetyl-CoA synthetase: acs (JCQ34_02535), acsA (JCQ34_15190), acs (JCQ34_15975), JCQ34_16865.
Propanoyl-CoA + Acetyl-CoA <=> 2-Methylacetoacetyl-CoA. Propanoyl-CoA + Acetyl-CoA <=> CoA + 2-Methylacetoacetyl-CoA (R00927, EC 2.3.1.16). Catalysed by acetyl-CoA acyltransferase: JCQ34_07975.
cis-beta-D-Glucosyl-2-hydroxycinnamate <=> cis-2-Hydroxycinnamate. cis-beta-D-Glucosyl-2-hydroxycinnamate + H2O <=> cis-2-Hydroxycinnamate + D-Glucose (R04998, EC 3.2.1.21). Catalysed by beta-glucosidase: JCQ34_17545; beta-glucosidase: JCQ34_13570, JCQ34_16300.
Acetaldehyde <=> Acetate. Acetaldehyde + NADP+ + H2O <=> Acetate + NADPH + H+ (R00711, EC 1.2.1.-). Catalysed by aldehyde dehydrogenase: JCQ34_14080.
Malonyl-CoA <=> Dodecanoyl-[acyl-carrier protein]. Malonyl-CoA + Acetyl-CoA <=> Dodecanoyl-[acyl-carrier protein] (R11671). Catalysed by 3-oxoacyl-[acyl-carrier protein] reductase: JCQ34_09330, JCQ34_09435, JCQ34_13945, JCQ34_16665; [acyl-carrier-protein] S-malonyltransferase: JCQ34_11105.
L-Aspartate <=> Oxaloacetate. L-Aspartate + 2-Oxoglutarate <=> Oxaloacetate + L-Glutamate (R00355, EC 2.6.1.1). Catalysed by aspartate aminotransferase: JCQ34_06845, JCQ34_13665.
Phosphoenolpyruvate + Glycerone <=> Pyruvate + Glycerone phosphate (R01012, EC 2.7.1.121). Catalysed by phosphoenolpyruvate---glycerone phosphotransferase subunit DhaK: dhaK (JCQ34_01180).
Pyruvate <=> Phosphoenolpyruvate. ATP + Pyruvate + H2O <=> AMP + Phosphoenolpyruvate + Orthophosphate (R00199, EC 2.7.9.2). Catalysed by pyruvate, water dikinase: JCQ34_00465, JCQ34_00470, ppsA (JCQ34_04665), ppsA (JCQ34_10440).
Pyruvate <=> Phosphoenolpyruvate. ATP + Pyruvate <=> ADP + Phosphoenolpyruvate (R00200, EC 2.7.1.40). Catalysed by pyruvate kinase: pyk (JCQ34_08210).
Pyruvate <=> Acetyl-CoA. Pyruvate + CoA + NAD+ <=> Acetyl-CoA + CO2 + NADH + H+ (R00209, EC 1.2.1.104). Catalysed by pyruvate dehydrogenase E1 component subunit alpha: pdhA (JCQ34_15185); pyruvate dehydrogenase E1 component subunit beta: JCQ34_15180; pyruvate dehydrogenase E1 component: aceE (JCQ34_11095), aceE (JCQ34_16160); dihydrolipoyl dehydrogenase: lpdA; pyruvate dehydrogenase E2 component (dihydrolipoyllysine-residue acetyltransferase): sucB (JCQ34_07755), JCQ34_15175.
Oxaloacetate <=> Phosphoenolpyruvate. GTP + Oxaloacetate <=> GDP + Phosphoenolpyruvate + CO2 (R00431, EC 4.1.1.32). Catalysed by phosphoenolpyruvate carboxykinase (GTP): JCQ34_03250.
Oxaloacetate <=> Phosphoenolpyruvate. ITP + Oxaloacetate <=> IDP + Phosphoenolpyruvate + CO2 (R00726, EC 4.1.1.32). Catalysed by phosphoenolpyruvate carboxykinase (GTP): JCQ34_03250.
Sinapyl alcohol <=> Syringyl lignin (R03919, EC 1.11.1.21). Catalysed by catalase-peroxidase: katG (JCQ34_16845).
Dopamine <=> 3,4-Dihydroxyphenylacetaldehyde. Dopamine + H2O + Oxygen <=> 3,4-Dihydroxyphenylacetaldehyde + Ammonia + Hydrogen peroxide (R04300, EC 1.4.3.21). Catalysed by primary-amine oxidase: JCQ34_17555.
L-Tyrosine <=> 3-(4-Hydroxyphenyl)pyruvate. L-Tyrosine + 2-Oxoglutarate <=> 3-(4-Hydroxyphenyl)pyruvate + L-Glutamate (R00734, EC 2.6.1.1, 2.6.1.9). Catalysed by aspartate aminotransferase: JCQ34_06845, JCQ34_13665; histidinol-phosphate aminotransferase: hisC, JCQ34_07090, JCQ34_18795.
Coniferyl alcohol <=> Guaiacyl lignin (R02596, EC 1.11.1.21). Catalysed by catalase-peroxidase: katG.
4-Coumaryl alcohol <=> p-Hydroxyphenyl lignin (R04007, EC 1.11.1.21). Catalysed by catalase-peroxidase: katG.
Isopentenyl diphosphate + Geranyl diphosphate <=> 2-cis,6-trans-Farnesyl diphosphate. Geranyl diphosphate + Isopentenyl diphosphate <=> 2-cis,6-trans-Farnesyl diphosphate + Diphosphate (R08528, EC 2.5.1.68). Catalysed by short-chain Z-isoprenyl diphosphate synthase: JCQ34_05800.
Dimethylallyl diphosphate <=> tRNA containing 6-isopentenyladenosine. Dimethylallyl diphosphate + tRNA adenine <=> Diphosphate + tRNA containing 6-isopentenyladenosine (R01122, EC 2.5.1.75). Catalysed by tRNA dimethylallyltransferase: miaA (JCQ34_07055).
Dimethylallyl diphosphate <=> 1-Hydroxy-2-methyl-2-butenyl 4-diphosphate. Dimethylallyl diphosphate + 2 Oxidized ferredoxin + H2O <=> 1-Hydroxy-2-methyl-2-butenyl 4-diphosphate + 2 Reduced ferredoxin + 2 H+ (R08210, EC 1.17.7.4). Catalysed by 4-hydroxy-3-methylbut-2-en-1-yl diphosphate reductase: JCQ34_12890.
Menaquinone <=> Menaquinol. Menaquinone + H+ + NADH <=> Menaquinol + NAD+ (R02964, EC 1.6.5.2). Catalysed by NAD(P)H dehydrogenase (quinone): JCQ34_02085, JCQ34_18510.
Isochorismate <=> Salicylate. Isochorismate <=> Salicylate + Pyruvate (R06602, EC 4.2.99.21). Catalysed by isochorismate pyruvate lyase: JCQ34_10260.
Phylloquinol <=> Phylloquinone. Phylloquinone + NADH + H+ <=> Phylloquinol + NAD+ (R03816, EC 1.6.5.2). Catalysed by NAD(P)H dehydrogenase (quinone): JCQ34_02085, JCQ34_18510.
L-Valine <=> 3-Methyl-2-oxobutanoic acid. L-Valine + Pyruvate <=> 3-Methyl-2-oxobutanoic acid + L-Alanine (R01215, EC 2.6.1.66). Catalysed by alanine-synthesizing transaminase: JCQ34_12915, JCQ34_19065.
2-Oxoglutarate <=> Succinyl-CoA. 2-Oxoglutarate + CoA + NAD+ <=> Succinyl-CoA + CO2 + NADH + H+ (R08549, EC 1.2.1.105). Catalysed by dihydrolipoyl dehydrogenase: lpdA; multifunctional 2-oxoglutarate metabolism enzyme: JCQ34_11980.
L-Glutamate <=> 2-Oxoglutarate. 2 L-Glutamate + NADP+ <=> L-Glutamine + 2-Oxoglutarate + NADPH + H+ (R00114, EC 1.4.1.13). Catalysed by glutamate synthase (NADPH) large chain: gltB (JCQ34_08200); glutamate synthase (NADPH) small chain: JCQ34_08205.
L-Glutamate <=> L-Glutamyl 5-phosphate. ATP + L-Glutamate <=> ADP + L-Glutamyl 5-phosphate (R00239, EC 2.7.2.11). Catalysed by glutamate 5-kinase: JCQ34_10745.
L-Glutamate <=> N-Acetyl-L-glutamate. Acetyl-CoA + L-Glutamate <=> CoA + N-Acetyl-L-glutamate (R00259, EC 2.3.1.1). Catalysed by amino-acid N-acetyltransferase: JCQ34_01175; glutamate N-acetyltransferase / amino-acid N-acetyltransferase: argJ (JCQ34_07200).
N-Acetyl-L-glutamate <=> N-Acetyl-L-glutamate 5-phosphate. ATP + N-Acetyl-L-glutamate <=> ADP + N-Acetyl-L-glutamate 5-phosphate (R02649, EC 2.7.2.8). Catalysed by acetylglutamate kinase: argB (JCQ34_07205).
Uroporphyrinogen I <=> Coproporphyrinogen I. Uroporphyrinogen I <=> Coproporphyrinogen I + 4 CO2 (R04972, EC 4.1.1.37). Catalysed by uroporphyrinogen decarboxylase: hemE.
Coproporphyrinogen III <=> Coproporphyrin III. Coproporphyrinogen III + 3 Oxygen <=> Coproporphyrin III + 3 Hydrogen peroxide (R04178, EC 1.3.3.15). Catalysed by protoporphyrinogen/coproporphyrinogen III oxidase: hemG.
Protoporphyrin <=> Magnesium protoporphyrin. ATP + Protoporphyrin + Magnesium cation + H2O <=> ADP + Orthophosphate + Magnesium protoporphyrin + 2 H+ (R03877, EC 6.6.1.1). Catalysed by magnesium chelatase subunit I: JCQ34_08900.
Heme <=> Heme O. Heme + H2O + trans,trans-Farnesyl diphosphate <=> Heme O + Diphosphate (R07411, EC 2.5.1.141). Catalysed by heme o synthase: JCQ34_09185.
Heme O <=> Heme A. Heme O + H2O + 2 Acceptor <=> Heme A + 2 Reduced acceptor (R07412, EC 1.17.99.9). Catalysed by heme a synthase: JCQ34_09195.
3-Phospho-D-glycerate <=> 3-Phospho-D-glyceroyl phosphate. ATP + 3-Phospho-D-glycerate <=> ADP + 3-Phospho-D-glyceroyl phosphate (R01512, EC 2.7.2.3). Catalysed by phosphoglycerate kinase: JCQ34_09135.
3-Phospho-D-glycerate <=> 3-Phosphonooxypyruvate. 3-Phospho-D-glycerate + NAD+ <=> 3-Phosphonooxypyruvate + NADH + H+ (R01513, EC 1.1.1.95). Catalysed by D-3-phosphoglycerate dehydrogenase / 2-oxoglutarate reductase: JCQ34_11445, JCQ34_14730.
L-Serine <=> Pyruvate. L-Serine <=> Pyruvate + Ammonia (R00220, EC 4.3.1.17, 4.3.1.19). Catalysed by L-serine dehydratase: JCQ34_01855, JCQ34_03695, JCQ34_17610; threonine dehydratase: JCQ34_05765, JCQ34_16965.
L-Serine <=> O-Phospho-L-serine. O-Phospho-L-serine + H2O <=> L-Serine + Orthophosphate (R00582, EC 3.1.3.3). Catalysed by phosphoserine phosphatase: serB (JCQ34_09345).
O-Phospho-L-serine <=> 3-Phosphonooxypyruvate. O-Phospho-L-serine + 2-Oxoglutarate <=> 3-Phosphonooxypyruvate + L-Glutamate (R04173, EC 2.6.1.52). Catalysed by phosphoserine aminotransferase: JCQ34_03810.
L-Serine <=> L-Cysteine. L-Serine + Hydrogen sulfide <=> L-Cysteine + H2O (R00891, EC 4.2.1.22). Catalysed by cystathionine beta-synthase: JCQ34_13965.
L-Serine <=> L-Cystathionine. L-Serine + L-Homocysteine <=> L-Cystathionine + H2O (R01290, EC 4.2.1.22). Catalysed by cystathionine beta-synthase: JCQ34_13965.
L-Homocysteine <=> L-Methionine. 5-Methyltetrahydrofolate + L-Homocysteine <=> Tetrahydrofolate + L-Methionine (R00946, EC 2.1.1.13). Catalysed by 5-methyltetrahydrofolate--homocysteine methyltransferase: metH (JCQ34_18110).
2-(2'-Methylthio)ethylmalic acid <=> 3-(2'-Methylthio)ethylmalic acid (R08620, EC 4.2.1.170). Catalysed by 3-isopropylmalate/(R)-2-methylmalate dehydratase large subunit: leuC.
2-Oxo-5-methylthiopentanoic acid <=> Homomethionine. 2-Oxo-5-methylthiopentanoic acid + L-Amino acid <=> Homomethionine + 2-Oxo acid (R08622, EC 2.6.1.-). Catalysed by branched-chain amino acid aminotransferase: JCQ34_11420.
L-Homocysteine <=> L-Methionine. 5-Methyltetrahydropteroyltri-L-glutamate + L-Homocysteine <=> Tetrahydropteroyltri-L-glutamate + L-Methionine (R04405, EC 2.1.1.14). Catalysed by 5-methyltetrahydropteroyltriglutamate--homocysteine methyltransferase: JCQ34_02490, metE (JCQ34_10625).
D-Glycerate <=> 2-Phospho-D-glycerate. D-Glycerate + ATP <=> 2-Phospho-D-glycerate + ADP (R08572, EC 2.7.1.165). Catalysed by glycerate 2-kinase: JCQ34_00755, JCQ34_17085.
2-Phospho-D-glycerate <=> Phosphoenolpyruvate. 2-Phospho-D-glycerate <=> Phosphoenolpyruvate + H2O (R00658, EC 4.2.1.11). Catalysed by enolase 1/2/3: eno (JCQ34_05680).
2-Phospho-D-glycerate <=> 3-Phospho-D-glycerate (R01518, EC 5.4.2.11). Catalysed by 2,3-bisphosphoglycerate-dependent phosphoglycerate mutase: JCQ34_03445.
Ammonia <=> L-Glutamine. L-Glutamine + H2O <=> L-Glutamate + Ammonia (R00256, EC 3.5.1.2, 6.3.5.5). Catalysed by glutaminase: JCQ34_02995; carbamoyl-phosphate synthase large subunit: carB; carbamoyl-phosphate synthase small subunit: carA; phosphoribosylformylglycinamidine synthase subunit PurQ / glutaminase: purQ (JCQ34_02595).
L-Proline <=> (S)-1-Pyrroline-5-carboxylate. L-Proline + NAD+ <=> (S)-1-Pyrroline-5-carboxylate + NADH + H+ (R01248, EC 1.5.1.2). Catalysed by pyrroline-5-carboxylate reductase: JCQ34_15865.
L-Proline <=> (S)-1-Pyrroline-5-carboxylate. L-Proline + NADP+ <=> (S)-1-Pyrroline-5-carboxylate + NADPH + H+ (R01251, EC 1.5.1.2). Catalysed by pyrroline-5-carboxylate reductase: JCQ34_15865.
L-Proline <=> (S)-1-Pyrroline-5-carboxylate. L-Proline + Quinone <=> (S)-1-Pyrroline-5-carboxylate + Hydroquinone (R01253, EC 1.5.5.2). Catalysed by RHH-type transcriptional regulator, proline utilization regulon repressor / proline dehydrogenase / delta 1-pyrroline-5-carboxylate dehydrogenase: JCQ34_17955.
ATP + Glycerol <=> ADP + sn-Glycerol 3-phosphate (R00847, EC 2.7.1.30). Catalysed by glycerol kinase: glpK (JCQ34_09945).
Links sn-Glycerol 3-phosphate and Glycerol. sn-Glycerol 3-phosphate + H2O <=> Glycerol + Orthophosphate (R00841, EC 3.1.3.21). Catalysed by glycerol-1-phosphatase: JCQ34_07290.
Links D-Glyceraldehyde and D-Glycerate. D-Glyceraldehyde + NAD+ + H2O <=> D-Glycerate + NADH + H+ (R01752, EC 1.2.1.3). Catalysed by aldehyde dehydrogenase (NAD+): JCQ34_00495.
Phosphatidate <=> CDP-diacylglycerol. CTP + Phosphatidate <=> Diphosphate + CDP-diacylglycerol (R01799, EC 2.7.7.41). Catalysed by phosphatidate cytidylyltransferase: JCQ34_06610.
Phosphatidate <=> 1-Acyl-sn-glycerol 3-phosphate. Phosphatidate + CoA <=> 1-Acyl-sn-glycerol 3-phosphate + Acyl-CoA (R02241, EC 2.3.1.51). Catalysed by 1-acyl-sn-glycerol-3-phosphate acyltransferase: JCQ34_07405, JCQ34_07490, JCQ34_09100, JCQ34_11340.
Phosphatidylcholine <=> 1,2-Diacyl-sn-glycerol. Phosphatidylcholine + H2O <=> 1,2-Diacyl-sn-glycerol + Choline phosphate (R01312, EC 3.1.4.3). Catalysed by phospholipase C: JCQ34_04755, JCQ34_08605, JCQ34_14525.
Phosphatidylethanolamine <=> 1,2-Diacyl-sn-glycerol. Phosphatidylethanolamine + H2O <=> 1,2-Diacyl-sn-glycerol + Ethanolamine phosphate (R02052, EC 3.1.4.3). Catalysed by phospholipase C: JCQ34_04755, JCQ34_08605, JCQ34_14525.
ADP <=> ATP. ATP + NDP <=> ADP + Nucleoside triphosphate (R00331, EC 2.7.4.6). Catalysed by nucleoside-diphosphate kinase: ndk (JCQ34_10780).
L-Glutamate 5-semialdehyde <=> L-Glutamyl 5-phosphate. L-Glutamate 5-semialdehyde + Orthophosphate + NADP+ <=> L-Glutamyl 5-phosphate + NADPH + H+ (R03313, EC 1.2.1.41). Catalysed by glutamate-5-semialdehyde dehydrogenase: JCQ34_10740.
N-Acetyl-L-glutamate 5-semialdehyde <=> N-Acetyl-L-glutamate 5-phosphate. N-Acetyl-L-glutamate 5-semialdehyde + Orthophosphate + NADP+ <=> N-Acetyl-L-glutamate 5-phosphate + NADPH + H+ (R03443, EC 1.2.1.38). Catalysed by N-acetyl-gamma-glutamyl-phosphate reductase: JCQ34_07195.
N-Methylputrescine <=> 1-Methylpyrrolinium. N-Methylputrescine + Oxygen + H+ <=> 1-Methylpyrrolinium + Hydrogen peroxide + Ammonia (R04027, EC 1.4.3.21). Catalysed by primary-amine oxidase: JCQ34_17555.
sn-Glycerol 3-phosphate <=> Glycerone phosphate. sn-Glycerol 3-phosphate + NAD+ <=> Glycerone phosphate + NADH + H+ (R00842, EC 1.1.1.94). Catalysed by glycerol-3-phosphate dehydrogenase (NAD(P)+): JCQ34_11335.
sn-Glycerol 3-phosphate <=> Glycerone phosphate. sn-Glycerol 3-phosphate + NADP+ <=> Glycerone phosphate + NADPH + H+ (R00844, EC 1.1.1.94). Catalysed by glycerol-3-phosphate dehydrogenase (NAD(P)+): JCQ34_11335.
sn-Glycerol 3-phosphate <=> Glycerone phosphate. sn-Glycerol 3-phosphate + FAD <=> Glycerone phosphate + FADH2 (R00848, EC 1.1.5.3). Catalysed by glycerol-3-phosphate dehydrogenase: JCQ34_09955, JCQ34_13050.
D-Ribulose 5-phosphate <=> D-Xylulose 5-phosphate (R01529, EC 5.1.3.1). Catalysed by ribulose-phosphate 3-epimerase: rpe (JCQ34_08110).
